One subsystem of AGORA2 Escherichia coli O104 H4 str ON2010, a genome-scale metabolic model of Escherichia coli O104 H4 str ON2010, version 2.01: 15 reactions and 18 genes.

reaction | equation | compartment | EC | gene rule | PMID
Erythrose 4-phosphate dehydrogenase | D-Erythrose 4-phosphate + H2O + NAD+ <=> 4-Phospho-D-erythronate + 2 H+ + NADH | cytosol | 1.2.1.72 | 1136217.3.1558.peg | -
Erythronate 4-phosphate (4per) dehydrogenase | 4-Phospho-D-erythronate + NAD+ <=> H+ + NADH + 2-Oxo-3-hydroxy-4-phosphobutanoate | cytosol | 1.1.1.290 | 1136217.3.2562_3.peg | -
O-Phospho-4-hydroxy-L-threonine:2-oxoglutarate aminotransferase | L-glutamate + 2-Oxo-3-hydroxy-4-phosphobutanoate <=> 2-Oxoglutarate + O-Phospho-4-hydroxy-L-threonine | cytosol | 2.6.1.52 | 1136217.3.959.peg | -
4-Hydroxy-L-threonine synthase | H2O + O-Phospho-4-hydroxy-L-threonine => 4-Hydroxy-L-threonine + phosphate | cytosol | 4.2.3.1 | WP_000781061.1 or O77_RS0100540 | -
NAD-dependent threonine 4-phosphate dehydrogenase | NAD+ + O-Phospho-4-hydroxy-L-threonine <=> 2-Amino-3-oxo-4-phosphonooxybutyrate + H+ + NADH | cytosol | 1.1.1.262 | 1136217.3.53_6.peg | -
4-hydroxythreonine-4-phosphate dehydrogenase | 2-Amino-3-oxo-4-phosphonooxybutyrate + H+ => 3-Amino-2-oxopropyl phosphate + CO2 | cytosol | 1.1.1.262 | O77_RS0100795 | -
pyridoxine 5-phosphate synthase | 3-Amino-2-oxopropyl phosphate + 1-deoxy-D-xylulose 5-phosphate => 2 H2O + H+ + Pyridoxine 5-phosphate + phosphate | cytosol | 2.6.99.2 | 1136217.3.2849.peg | -
Pyridoxine 5-Phosphate Oxidase | O2 + Pyridoxine 5-phosphate => Hydrogen peroxide + Pyridoxal 5-phosphate | cytosol | 1.4.3.5 | 1136217.3.1757.peg | -
Pyridoxal 5-Phosphate Phosphatase | H2O + Pyridoxal 5-phosphate => phosphate + Pyridoxal | cytosol | 3.1.3.74 | 1136217.3.751_16.peg | -
Pyridoxal Kinase | ATP + Pyridoxal => ADP + H+ + Pyridoxal 5-phosphate | cytosol | 2.7.1.35 | 1136217.3.1755_11.peg or 1136217.3.2704_11.peg | -
pyridoxine 5-phosphate oxidase (anaerboic | NAD+ + Pyridoxine 5-phosphate => H+ + NADH + Pyridoxal 5-phosphate | cytosol | 1.4.3.5 | - | -
4-(phosphonooxy)threonine:NAD oxidoreductase | NAD+ + O-Phospho-4-hydroxy-L-threonine <=> 3-Amino-2-oxopropyl phosphate + CO2 + NADH | cytosol | - | O77_RS0100795 | -
Pyridoxamine Kinase | ATP + Pyridoxamine => ADP + H+ + Pyridoxamine 5-phosphate | cytosol | 2.7.1.35 | (O77_RS0113915 or WP_000789751.1 or O77_RS0109190) or (O77_RS0100535 or WP_000241660.1) | -
Pyridoxamine 5-Phosphate Oxidase | H2O + O2 + Pyridoxamine 5-phosphate => Hydrogen peroxide + Ammonium + Pyridoxal 5-phosphate | cytosol | 1.4.3.5 | O77_RS0109200 | -
Pyridoxine Kinase | ATP + Pyridoxine => ADP + H+ + Pyridoxine 5-phosphate | cytosol | 2.7.1.35 | (WP_000789751.1 or O77_RS0109190 or O77_RS0113915) or (O77_RS0100535 or WP_000241660.1) | -

Subsystem: Vitamin B6 metabolism